Methane metabolism in Lacticaseibacillus nasuensis JCM 17158
Subsystem of Lactobacillus nasuensis JCM 17158 (Tjmoutinho/Lactobacillus), a genome-scale metabolic model of Lacticaseibacillus nasuensis JCM 17158. It holds 5 reactions and 12 genes.
The model file names no subsystems; reactions are grouped by the subsystem or pathway that their identifiers have in BiGG, VMH, KEGG or MetaCyc, so a group may be only a fragment of its pathway.

reaction | equation | compartment | EC | gene rule | PMID
rxn07307_c: (2R)-O-phospho-3-sulfolactate sulfo-lyase | Phosphoenolpyruvate + Sulfite → (2R)-Phosphosulfolactate | cytosol | 4.4.1.19 | 1291734_._3_._peg_._3302 or 1291734_._3_._peg_._3303 or 1291734_._3_._peg_._3304 | -
rxn03644_c: D-arabino-hex-3-ulose-6-phosphate isomerase | D-arabino-6-Phospho-hex-3-ulose ⇌ D-fructose-6-phosphate | cytosol | 5.3.1.27 | 1291734_._3_._peg_._325 or (1291734_._3_._peg_._28 or 1291734_._3_._peg_._29) | -
rxn00545_c: ATP:D-fructose-6-phosphate 1-phosphotransferase | ATP + D-fructose-6-phosphate ⇌ ADP + H+ + D-fructose-1,6-bisphosphate | cytosol | 2.7.1.11 | (1291734_._3_._peg_._2260 or 1291734_._3_._peg_._2261) or (1291734_._3_._peg_._1421 or 1291734_._3_._peg_._1422) | -
rxn00549_c: D-Fructose-1,6-bisphosphate 1-phosphohydrolase | H2O + D-fructose-1,6-bisphosphate → Phosphate + D-fructose-6-phosphate | cytosol | 3.1.3.11 | 1291734_._3_._peg_._628 | -
rxn00786_c: D-fructose-1,6-bisphosphate D-glyceraldehyde-3-phosphate-lyase (glycerone-phosphate-forming) | D-fructose-1,6-bisphosphate ⇌ Glycerone-phosphate + Glyceraldehyde3-phosphate | cytosol | 4.1.2.13 | 1291734_._3_._peg_._1986 | -

Genes: 1291734_._3_._peg_._2260, 1291734_._3_._peg_._2261, 1291734_._3_._peg_._1421, 1291734_._3_._peg_._1422, 1291734_._3_._peg_._628, 1291734_._3_._peg_._1986, 1291734_._3_._peg_._3302, 1291734_._3_._peg_._3303, 1291734_._3_._peg_._3304, 1291734_._3_._peg_._325, 1291734_._3_._peg_._28, 1291734_._3_._peg_._29